One subsystem of Path2Models BMID000000142709, a genome-scale metabolic model of Methylophaga sp. (strain JAM7): 24 reactions and 12 genes.
The model assigns no subsystems; reactions are grouped by the KEGG pathway of their KEGG reaction, so a group may be only a fragment of its pathway. Arrows are two-way because the pipeline did not curate directions.

1. R03898, EC 4.2.1.35
   H2O + citraconate(2-) ⇌ D-erythro-3-methylmalate(2-)  (intracellular)
   Genes: Q7C_1684 or Q7C_2520
   KEGG R03898

2. (2R,3S)-3-methylmalate:NAD+ oxidoreductase, EC 1.1.1.85, 1.1.1.n5
   NADH(2-) + CO(2) + 2-oxobutanoate ⇌ D-erythro-3-methylmalate(2-) + NAD(+)  (intracellular)
   Genes: Q7C_2521
   KEGG R00994

3. 3-Isopropylmalate:NAD+ oxidoreductase, EC 1.1.1.85
   H(+) + NADH(2-) + (2S)-2-isopropyl-3-oxosuccinate(2-) ⇌ NAD(+) + (2R,3S)-3-isopropylmalate(2-)  (intracellular)
   Genes: Q7C_2521
   KEGG R04426

4. 3-Isopropylmalate hydro-lyase, EC 4.2.1.33
   (2R,3S)-3-isopropylmalate(2-) ⇌ 2-isopropylmaleate(2-) + H2O  (intracellular)
   Genes: Q7C_1684 or Q7C_2520
   KEGG R04001

5. 2-Isopropylmalate hydro-lyase, EC 4.2.1.33
   (2S)-2-isopropylmalate(2-) ⇌ 2-isopropylmaleate(2-) + H2O  (intracellular)
   Genes: Q7C_1684 or Q7C_2520
   KEGG R03968

6. L-leucine:NAD+ oxidoreductase (deaminating), EC 1.4.1.9
   H(+) + NADH(2-) + NH4(+) + 4-methyl-2-oxopentanoate ⇌ L-leucine zwitterion + H2O + NAD(+)  (intracellular)
   Genes: Q7C_1737
   KEGG R01088

7. L-Leucine:2-oxoglutarate aminotransferase, EC 2.6.1.42, 2.6.1.6, 2.6.1.67
   4-methyl-2-oxopentanoate + L-glutamate ⇌ L-leucine zwitterion + 2-oxoglutarate  (intracellular)
   Genes: Q7C_1737
   KEGG R01090

8. L-Valine:2-oxoglutarate aminotransferase, EC 2.6.1.42, 2.6.1.6
   3-methyl-2-oxobutanoate + L-glutamate ⇌ L-valine zwitterion + 2-oxoglutarate  (intracellular)
   Genes: Q7C_1737
   KEGG R01214

9. L-Isoleucine:2-oxoglutarate aminotransferase, EC 2.6.1.42, 2.6.1.67
   2-oxoglutarate + L-isoleucine zwitterion ⇌ (S)-3-methyl-2-oxovalerate + L-glutamate  (intracellular)
   Genes: Q7C_1737
   KEGG R02199

10. (R)-2,3-Dihydroxy-3-methylpentanoate hydro-lyase, EC 4.2.1.9
   H2O + (S)-3-methyl-2-oxovalerate ⇌ (2R,3R)-2,3-dihydroxy-3-methylpentanoate  (intracellular)
   Genes: Q7C_1757
   KEGG R05070

11. (R)-2,3-Dihydroxy-3-methylpentanoate:NADP+ oxidoreductase (isomerizing), EC 1.1.1.86
   H(+) + (R)-3-hydroxy-3-methyl-2-oxopentanoate + NADPH ⇌ (2R,3R)-2,3-dihydroxy-3-methylpentanoate + NADP(+)  (intracellular)
   Genes: Q7C_2655
   KEGG R05068

12. (R)-2,3-Dihydroxy-3-methylbutanoate:NADP+ oxidoreductase (isomerizing), EC 1.1.1.86
   H(+) + 3-hydroxy-3-methyl-2-oxobutanoate + NADPH ⇌ NADP(+) + 2,3-dihydroxy-3-methylbutanoate  (intracellular)
   Genes: Q7C_2655
   KEGG R04440

13. 2,3-Dihydroxy-3-methylbutanoate hydro-lyase, EC 4.2.1.9
   2,3-dihydroxy-3-methylbutanoate ⇌ H2O + 3-methyl-2-oxobutanoate  (intracellular)
   Genes: Q7C_1757
   KEGG R01209, R04441

14. acetyl-CoA:3-methyl-2-oxobutanoate C-acetyltransferase (thioester-hydrolysing, carboxymethyl-forming), EC 2.3.3.13, 4.1.3.12
   H2O + acetyl-CoA(4-) + 3-methyl-2-oxobutanoate ⇌ H(+) + CoA + (2S)-2-isopropylmalate(2-)  (intracellular)
   Genes: Q7C_1308
   KEGG R01213

15. L-Valine:pyruvate aminotransferase, EC 2.6.1.66
   3-methyl-2-oxobutanoate + L-alanine zwitterion ⇌ L-valine zwitterion + pyruvate  (intracellular)
   Genes: Q7C_1737
   KEGG R01215

16. pyruvate:2-oxobutanoate acetaldehydetransferase (decarboxylating), EC 2.2.1.6, 4.1.3.18
   H(+) + 2-oxobutanoate + pyruvate ⇌ (S)-2-hydroxy-2-ethyl-3-oxobutanoate + CO(2)  (intracellular)
   Genes: Q7C_1183 or Q7C_2057 or Q7C_2653 or Q7C_2654
   KEGG R08648

17. (S)-2-Aceto-2-hydroxybutanoate:NADP+ oxidoreductase (isomerizing), EC 1.1.1.86, 5.4.99.3
   (S)-2-hydroxy-2-ethyl-3-oxobutanoate ⇌ (R)-3-hydroxy-3-methyl-2-oxopentanoate  (intracellular)
   Genes: Q7C_2655
   KEGG R05069

18. pyruvate:pyruvate acetaldehydetransferase (decarboxylating), EC 2.2.1.6, 4.1.3.18
   H(+) + 2 pyruvate ⇌ CO(2) + 2-acetyllactate  (intracellular)
   Genes: Q7C_1183 or Q7C_2057 or Q7C_2653 or Q7C_2654
   KEGG R00006, R00226

19. 2-Acetolactate methylmutase, EC 1.1.1.86, 5.4.99.3
   3-hydroxy-3-methyl-2-oxobutanoate ⇌ 2-acetyllactate  (intracellular)
   Genes: Q7C_2655
   KEGG R03052, R05071

20. R01652, EC 1.1.1.85
   H(+) + (2S)-2-isopropyl-3-oxosuccinate(2-) ⇌ CO(2) + 4-methyl-2-oxopentanoate  (intracellular)
   Genes: Q7C_2521
   KEGG R01652

21. L-Valine:NAD+ oxidoreductase(deaminating), EC 1.4.1.23, 1.4.1.9
   H(+) + NADH(2-) + NH4(+) + 3-methyl-2-oxobutanoate ⇌ L-valine zwitterion + H2O + NAD(+)  (intracellular)
   Genes: Q7C_1737
   KEGG R01434

22. L-Isoleucine:NAD+ oxidoreductase(deaminating), EC 1.4.1.9
   H2O + L-isoleucine zwitterion + NAD(+) ⇌ H(+) + NADH(2-) + NH4(+) + (S)-3-methyl-2-oxovalerate  (intracellular)
   Genes: Q7C_1737
   KEGG R02196

23. L-threonine ammonia-lyase (2-oxobutanoate-forming), EC 4.3.1.19
   NH4(+) + 2-oxobutanoate ⇌ L-threonine zwitterion  (intracellular)
   Genes: Q7C_1282
   KEGG R00996

24. (R)-2-Methylmalate hydro-lyase, EC 4.2.1.35
   H2O + citraconate(2-) ⇌ D-citramalate(2-)  (intracellular)
   Genes: Q7C_1684 or Q7C_2520
   KEGG R03896

Subsystem: Valine, leucine and isoleucine biosynthesis